Organism: Saccharomyces cerevisiae
Category: Metabolic

## Description
The biosynthesis of cardiolipin (CL) begins in the endoplasmic reticulum. Glycerone phosphate interacts with an NADPH resulting in the release of NADP and glycerol 3-phosphate. Glycerol 3-phosphate reacts with glycerol-3-phosphate O-acyltransferase resulting in the release of 1-acyl-sn-glycerol 3-phosphate (lysophosphatidic acid or LysoPA). The resulting compound reacts with an acyl-CoA via lysophosphatidate acyltransferase, resulting in the release of a phosphatidic acid (PA or 1,2-diacyl-sn-glycerol 3-phosphate). Phosphatidic acid is transported to the mitochondrial outer membrane. Once in, it gets transported into the mitochondrial inner membrane. The phosphatidic acid reacts with cytidine triphosphate through a phosphatidate cytidyltransferase resulting in the release of a CDP-diacylglycerol (CDP-DG). The resulting compound reacts with a glycerol 3-phosphate through a CDP-diacylglycerol-glycerol-3-phosphate 3-phosphatidyltransferase resulting in the release of cytidine monophosphate and phosphatidylglycerophosphate (PGP). PGP reacts with phosphatidylglycerophosphatase GEP4 resulting in the release of phosphatidylglycerol (PG). PG reacts with a CDP-DG through a cardiolipin synthase resulting in the release of CL and cytidine monophosphate. Cardiolipin remodelling begins with the removal of an acyl chain to form 1-monolysocardiolipin (1-MLCL) via the lipase Cld1p. This is followed by the enzyme Taz1p transferring an acyl chain from a phospholipid (e.g. phosphatidylcholine) to reform cardiolipin.

## Reactions
1. Hydrogen Ion + Glycerone phosphate + NADPH => NADP + Glycerol 3-phosphate
2. (2E)-Hexadecenoyl-CoA + Glycerol 3-phosphate => Coenzyme A + 1-palmitoylglycerol 3-phosphate; catalysed by Glycerol-3-phosphate O-acyltransferase (GPT2, SCT1)
3. Palmityl-CoA + 1-palmitoylglycerol 3-phosphate => Coenzyme A + PA(14:1(11Z)/16:1(11Z)); catalysed by oleoyl-CoA: lysophosphatidate acyltransferase (LOA1, ALE1, TGL4, SLC1, TGL5)
4. Transport: PA(14:1(11Z)/16:1(11Z)) [Endoplasmic Reticulum] => PA(14:1(11Z)/16:1(11Z)) [Mitochondrial Outer Membrane]; transporter: ERMES COMPLEX (MMM1, MDM12, MDM10, MDM34)
5. Transport: PA(14:1(11Z)/16:1(11Z)) [Mitochondrial Outer Membrane] => PA(14:1(11Z)/16:1(11Z)) [Inner Membrane]; transporter: Ups1/Mdm35p heterodimer (UPS1, MDM35)
6. Cytidine triphosphate + Hydrogen Ion + PA(14:1(11Z)/16:1(11Z)) => CDP-DG(14:1(11Z)/16:1(11Z)) + Pyrophosphate; catalysed by Phosphatidate cytidylyltransferase (CDS1, TAM41); EC 2.7.7.41
7. CDP-DG(14:1(11Z)/16:1(11Z)) + Glycerol 3-phosphate => Cytidine monophosphate + Hydrogen Ion + PGP(14:1(11Z)/16:1(11Z)); catalysed by CDP-diacylglycerol--glycerol-3-phosphate 3-phosphatidyltransferase (PGS1); EC 2.7.8.5
8. Water + PGP(14:1(11Z)/16:1(11Z)) => PG(14:1(11Z)/16:1(11Z)) + Phosphate; catalysed by Phosphatidylglycerophosphatase GEP4, mitochondrial (GEP4); EC 3.1.3.27
9. PG(14:1(11Z)/16:1(11Z)) + CDP-DG(18:1(11Z)/24:1(11Z)) => Cytidine monophosphate + Hydrogen Ion + CL(14:1(11Z)/16:1(11Z)/18:1(11Z)/24:1(11Z)); catalysed by Cardiolipin synthase (CMP-forming) (CRD1); EC 2.7.8.41
10. CL(14:1(11Z)/16:1(11Z)/18:1(11Z)/24:1(11Z)) => CL(14:1(11Z)/16:1(11Z)/18:1(11Z)/24:1(11Z)) (the change is not specified)
11. CL(14:1(11Z)/16:1(11Z)/18:1(11Z)/24:1(11Z)) => 1-MLCL(0:0/16:0/16:0/16:0); catalysed by lipase Cldp1 (CENPK1137D_3078)
12. 1-MLCL(0:0/16:0/16:0/16:0) => 2-MLCL(16:0/16:0/16:0/0:0)
13. 2-MLCL(16:0/16:0/16:0/0:0) => 2-MLCL(16:0/16:0/16:0/0:0) (the change is not specified)
14. 2-MLCL(16:0/16:0/16:0/0:0) => CL(14:1(11Z)/16:1(11Z)/18:1(11Z)/24:1(11Z)); catalysed by transacylase Taz1p (CENPK1137D_1833)

## Proteins
Glycerol-3-phosphate O-acyltransferase 2 (GPT2, P36148); Glycerol-3-phosphate O-acyltransferase 1 (SCT1, P32784); acyl-CoA:lyso-phospholipid acyltransferase (ALE1, Q08548); Probable 1-acyl-sn-glycerol-3-phosphate acyltransferase (SLC1, P33333); Lipase 4 (TGL4, P36165); Lysophosphatidic acid:oleoyl-CoA acyltransferase 1 (LOA1, Q06508); Lipase 5 (TGL5, Q12043); CDP-diacylglycerol--glycerol-3-phosphate 3-phosphatidyltransferase (PGS1, P25578); Phosphatidate cytidylyltransferase, mitochondrial (TAM41, P53230); Phosphatidylglycerophosphatase GEP4, mitochondrial (GEP4, P38812); Protein UPS1, mitochondrial (UPS1, Q05776); Mitochondrial distribution and morphology protein 34 (MDM34, P53083); Phosphatidate cytidylyltransferase (CDS1, P38221); Mitochondrial distribution and morphology protein 35 (MDM35, O60200); Maintenance of mitochondrial morphology protein 1 (MMM1, P41800); Mitochondrial distribution and morphology protein 10 (MDM10, P18409); Mitochondrial distribution and morphology protein 12 (MDM12, Q92328); Cardiolipin synthase (CMP-forming) (CRD1, Q07560); lipase Cldp1 (CENPK1137D_3078, N1P9W4); transacylase Taz1p (CENPK1137D_1833, N1NWI7)

## Metabolites
(2E)-Hexadecenoyl-CoA; 1-MLCL(0:0/16:0/16:0/16:0); 1-palmitoylglycerol 3-phosphate; 2-MLCL(16:0/16:0/16:0/0:0); CDP-DG(14:1(11Z)/16:1(11Z)); CDP-DG(18:1(11Z)/24:1(11Z)); CL(14:1(11Z)/16:1(11Z)/18:1(11Z)/24:1(11Z)); Coenzyme A; Cytidine monophosphate; Cytidine triphosphate; Glycerol 3-phosphate; Glycerone phosphate; Hydrogen Ion; NADP; NADPH; PA(14:1(11Z)/16:1(11Z)); PG(14:1(11Z)/16:1(11Z)); PGP(14:1(11Z)/16:1(11Z)); Palmityl-CoA; Phosphate; Pyrophosphate; Water

Pathway: Cardiolipin Biosynthesis CL(14:1(11Z)/16:1(11Z)/18:1(11Z)/24:1(11Z)) (SMP0009260, PW010118)